Glutamate metabolism in Escherichia coli P0298942 1
Subsystem of AGORA2 Escherichia coli P0298942 1, a genome-scale metabolic model of Escherichia coli P0298942 1, version 2.01. It holds 10 reactions and 16 genes.

1. glutamate racemase, EC 5.1.1.3
   D-Glutamate ⇌ L-glutamate  (cytosol)
   Genes: 1116141.3.4563.peg

2. 4-aminobutyrate transaminase, EC 2.6.1.19
   4-Aminobutanoate + 2-Oxoglutarate ⇌ L-glutamate + Succinic semialdehyde  (cytosol)
   Genes: ECP02989421_RS15630 or ECP02989421_RS10500

3. L-Alanine Transaminase, EC 2.6.1.2
   2-Oxoglutarate + L-alanine ⇌ L-glutamate + Pyruvate  (cytosol)
   Genes: 1116141.3.2753.peg

4. Glutamine Synthetase, EC 6.3.1.2
   ATP + L-glutamate + Ammonium → ADP + L-glutamine + H+ + phosphate  (cytosol)
   Genes: 1116141.3.4458_18.peg

5. glutaminase, EC 1.4.1.13, 1.4.7.1, 3.5.1.2, 3.5.1.38, 4.3.3.6, 6.3.4.2, 6.3.5.2, 6.3.5.4, 6.3.5.5
   L-glutamine + H2O → L-glutamate + Ammonium  (cytosol)
   Genes: 1116141.3.686.peg or 1116141.3.786.peg

6. Glutamate Decarboxylase, EC 4.1.1.15
   L-glutamate + H+ → 4-Aminobutanoate + CO2  (cytosol)
   Genes: ECP02989421_RS20710

7. L-Glutamate:NADP+ oxidoreductase (transaminating), EC 1.4.1.13
   2 L-glutamate + NADP+ ⇌ 2-Oxoglutarate + L-glutamine + H+ + NADPH  (cytosol)
   Genes: ECP02989421_RS19455 and (ECP02989421_RS15435 or ECP02989421_RS19460)

8. glutamate synthase (NADH2), EC 1.4.1.13
   2-Oxoglutarate + L-glutamine + H+ + NADH → 2 L-glutamate + NAD+  (cytosol)
   Genes: 1116141.3.2913_2.peg or 1116141.3.3333_2.peg or 1116141.3.3888_1.peg or 1116141.3.3889_2.peg

9. 1-pyrroline-5-carboxylate dehydrogenase, EC 1.5.1.12
   1-Pyrroline-5-carboxylate + 2 H2O + NAD+ → L-glutamate + H+ + NADH  (cytosol)
   Genes: ECP02989421_RS08350

10. 1-pyrroline-5-carboxylate dehydrogenase, EC 1.5.1.12
   L-Glutamate 5-semialdehyde + H2O + NAD+ → L-glutamate + 2 H+ + NADH  (cytosol)
   Genes: ECP02989421_RS08350